A KEGG organism pathway
Organism: Escherichia coli O26:H11 11368 (EHEC) (Prokaryotes > Bacteria > Enterobacteria > Escherichia)
The steps and any description are KEGG's general ones. This genome's genes are matched to them by orthology.

Interactions and regulation (reference wiring, genes placed by orthology)
Sulfate/Thiosulfate is linked to the complex of cysA + cysW + cysU + cysP (relation type not given).
Orthophosphate is linked to the complex of pstB + pstA + pstC + pstS (relation type not given).
L-Lysine/L-Arginine/L-Ornithine is linked to the complex of argT + hisQ + hisM + hisP (relation type not given).
L-Glutamine is linked to the complex of glnQ + glnP + glnH (relation type not given).
Orthophosphoric monoester is linked to the complex of phnC + phnE + phnD (relation type not given).
L-Histidine is linked to the complex of hisP + hisQ + hisM + hisJ (relation type not given).
Taurine is linked to the complex of tauB + tauC + tauA (relation type not given).
Alkanesulfonate is linked to the complex of ssuB + ssuC + ssuA (relation type not given).
L-Arginine is linked to the complex of artP + artQ + artM + artI + artJ (relation type not given).
L-Glutamate/L-Aspartate is linked to the complex of gltL + gltJ + gltK + gltI (relation type not given).
Spermidine/Putrescine is linked to the complex of potA + potB + potC + potD (relation type not given).
Thiamine is linked to the complex of thiQ + thiP + tbpA (relation type not given).
Molybdate is linked to the complex of modF + modC + modB + modA (relation type not given).
L-Cystine is linked to the complex of yecC + yecS + fliY (relation type not given).
L-Amino acid is linked to the complex of yhdZ + yhdY + yhdW (relation type not given).
Lipoprotein is linked to the complex of lolD + lolC/lolE (relation type not given).
Putrescine is linked to the complex of potI + potG + potF + potH (relation type not given).
Lipopolysaccharide is linked to the complex of lptB + lptG/ECO26_4087 [lptG] + lptF/ECO26_4088 [lptF] (relation type not given).
Heme is linked to the complex of ccmA + ccmB + ccmC (relation type not given).
Maltose/Maltodextrin is linked to the complex of malK/ycjV + malE (relation type not given).
Betaine/Choline/L-Proline is linked to the complex of proV + proW + proX (relation type not given).
Betaine/Choline/L-Proline is linked to the complex of yehX + yehW/yehY + yehZ (relation type not given).
Galactose oligosaccharide/Cyclomaltodextrin/Maltodextrin is linked to the complex of malK/ycjV + ECO26_2697 [ganQ] + ECO26_2698 [ganP] + ECO26_2699 [cycB] (relation type not given).
L-Valine/L-Leucine/L-Isoleucine is linked to the complex of livF + livG + livM + livH + livK/livJ (relation type not given).
Melibiose/Raffinose/Isomaltotriose is linked to ycjV (relation type not given).
Mannitol/D-Sorbitol is linked to malK/ycjV (relation type not given).
D-Methionine is linked to the complex of metN + metI + metQ/nlpA (relation type not given).
Sucrose/Maltose/alpha,alpha-Trehalose is linked to ycjV (relation type not given).
Oligopeptide is linked to the complex of oppF + oppD + oppC + oppB + oppA/mppA (relation type not given).
Dipeptide/Heme/5-Aminolevulinate is linked to the complex of dppF + dppD + dppC + dppB + dppA (relation type not given).
alpha,alpha-Trehalose/Maltose is linked to malK (relation type not given).
Glutathione is linked to the complex of gsiA + gsiD + gsiC + gsiB (relation type not given).
Nickel(2+) is linked to the complex of nikE + nikD + nikC + nikB + nikA (relation type not given).
Cellobiose is linked to ycjV (relation type not given).
alpha-1,5-L-Arabinobiose/alpha-1,5-L-Arabinotriose/alpha-1,5-L-Arabinotetraose is linked to ycjV (relation type not given).
Chitobiose is linked to ycjV (relation type not given).
Fe(III)dicitrate is linked to the complex of ECO26_5458 [fecB] + ECO26_5457 [fecC] + ECO26_5455 [fecE] + ECO26_5456 [fecD] (relation type not given).
Phospholipid is linked to the complex of yrbF + yrbE + yrbC + yrbD + yrbB (relation type not given).
Vitamin B12 is linked to the complex of btuD + btuC + btuF (relation type not given).
Coelichelin/Fe-enterobactin is linked to the complex of fepB + fepD + fepC + fepG (relation type not given).
Fe(III)hydroxamate is linked to the complex of fhuD + fhuB + fhuC (relation type not given).
D-Glucose/D-Mannose is linked to ycjV (relation type not given).
Zinc cation is linked to the complex of znuC + znuB + znuA (relation type not given).
L-Arabinose is linked to the complex of araG + araH + araF (relation type not given).
Methyl beta-D-galactoside is linked to the complex of mglA + mglC + mglB (relation type not given).
D-Xylose is linked to the complex of xylG + xylH + xylF (relation type not given).
AI-2/D-Ribose/D-Xylose is linked to the complex of rbsA/ECO26_4358 [rbsA] + rbsC/ECO26_4357 [rbsC] + rbsB/ECO26_4359 [rbsB] (relation type not given).
D-Galactofuranose is linked to the complex of ytfQ + ytfR + ytfT/yjfF (relation type not given).
AI-2 is linked to the complex of lsrA + lsrD + lsrC + lsrB (relation type not given).
Biotin is linked to the complex of ECO26_4017 [ecfT] + ECO26_4018 [ecfA1] + ECO26_4019 [ecfA2] (relation type not given).
sn-Glycerol 3-phosphate is linked to the complex of ugpC + ugpE + ugpA + ugpB (relation type not given).

Genes
cysP (ECO26_3477): thiosulfate binding protein [K02048]
sbp (ECO26_4668): periplasmic sulfate-binding protein Sbp [K23163]
cysU (ECO26_3476): sulfate, thiosulfate transport system permease T protein [K02046]
cysW (ECO26_3475): sulfate transport system permease W protein [K02047]
cysA (ECO26_3474): sulfate/thiosulfate transporter subunit [K02045; EC 7.3.2.3]
tauA (ECO26_0398): taurine transporter subunit TauA [K15551]
tauC (ECO26_0400): taurine transporter subunit TauC [K15552]
tauB (ECO26_0399): taurine transporter subunit TauB [K10831; EC 7.6.2.7]
ssuA (ECO26_1063): alkanesulfonate transporter subunit [K15553]
ssuC (ECO26_1061): alkanesulfonate transporter subunit [K15554]
ssuB (ECO26_1060): alkanesulfonate transporter subunit [K15555; EC 7.6.2.14]
modA (ECO26_0817): molybdate-binding periplasmic protein ModA [K02020]
modB (ECO26_0818): molybdate transport permease protein ModB [K02018]
modC (ECO26_0819): ATP-binding component of molybdate transport [K02017; EC 7.3.2.5]
modF (ECO26_0814): fused molybdate transporter subunits of ABC superfamily: ATP-binding components [K05776]
tbpA (ECO26_0070): thiamin transporter subunit TbpA [K02064]
thiP (ECO26_0069): fused thiamin transporter subunits of ABC superfamily: membrane components [K02063]
thiQ (ECO26_0068): thiamin transporter subunit ThiQ [K02062; EC 7.6.2.15]
potD (ECO26_1456): polyamine transporter subunit PotD [K11069]
potC (ECO26_1457): polyamine transporter subunit PotC [K11070]
potB (ECO26_1642): polyamine transporter subunit PotB [K11071]
potA (ECO26_1643): polyamine transporter subunit PotA [K11072; EC 7.6.2.11]
potF (ECO26_0981): putrescine transporter subunit PotF [K11073]
potI (ECO26_0984): putrescine transporter subunit PotI [K11074]
potH (ECO26_0983): putrescine transporter subunit PotH [K11075]
potG (ECO26_0982): putrescine transporter subunit PotG [K11076; EC 7.6.2.16]
proX (ECO26_3748): high-affinity transport system for glycine betaine and proline, periplasmic-binding component [K02002]
proW (ECO26_3747): high-affinity transport system for glycine betaine and proline, membrane component [K02001]
proV (ECO26_3746): ATP-binding component of transport system for glycine, betaine and proline [K02000; EC 7.6.2.9]
yehZ (ECO26_3044): predicted transporter subunit [K05845]
yehW (ECO26_3041): predicted transporter subunit [K05846]
yehY (ECO26_3043): predicted transporter subunit [K05846]
yehX (ECO26_3042): predicted transporter subunit [K05847; EC 7.6.2.9]
malE (ECO26_5149): periplasmic maltose-binding protein MalE [K10108]
malK (ECO26_5150): fused maltose transport subunit MalK, ATP-binding component of ABC superfamily/regulatory protein [K10111; EC 7.5.2.-]
ycjV (ECO26_1886): predicted sugar transporter subunit [K10112; EC 7.5.2.-]
ECO26_2699: predicted sugar transporter subunit [K15770]
ECO26_2698: predicted sugar transporter subunit [K15771]
ECO26_2697: predicted sugar transporter subunit [K15772]
yphF (ECO26_3595): predicted sugar transporter subunit [K23545]
yphD (ECO26_3593): predicted sugar transporter subunit [K23546]
yphE (ECO26_3594): fused predicted sugar transporter subunits of ABC superfamily: ATP-binding components [K23547]
yrbC (ECO26_4296): predicted ABC-type organic solvent transporter [K07323]
yrbD (ECO26_4297): predicted ABC-type organic solvent transporter [K02067]
yrbE (ECO26_4298): predicted toluene transporter subunit [K02066]
yrbB (ECO26_4295): conserved predicted protein [K07122]
yrbF (ECO26_4299): predicted toluene transporter subunit [K02065]
ECO26_4359: putative sugar uptake ABC transporter periplasmicsolute-binding protein precursor [K10439]
rbsB (ECO26_4827): D-ribose periplasmic binding protein RbsB [K10439]
ECO26_4357: putative carbohydrate ABC transport system permease [K10440]
rbsC (ECO26_4828): D-ribose high-affinity transport system RbsC [K10440]
ECO26_4358: putative sugar uptake ABC transporter ATP-binding protein [K10441; EC 7.5.2.7]
rbsA (ECO26_4829): ATP-binding component RbsA of D-ribose high-affinity transport system [K10441; EC 7.5.2.7]
rbsD (ECO26_4830): predicted cytoplasmic sugar-binding protein RbsD [K06726; EC 5.4.99.62]
araF (ECO26_2750): L-arabinose-binding periplasmic protein AraF [K10537]
araH (ECO26_2748): fused L-arabinose transporter subunits of ABC superfamily: membrane components [K10538]
araG (ECO26_2749): fused L-arabinose transporter subunits of ABC superfamily: ATP-binding components [K10539; EC 7.5.2.12]
ytfQ (ECO26_5395): predicted sugar transporter subunit [K23508]
ytfT (ECO26_5397): predicted sugar transporter subunit [K23509]
yjfF (ECO26_5398): predicted sugar transporter subunit [K23509]
ytfR (ECO26_5396): predicted sugar transporter subunit [K10820; EC 7.5.2.9]
mglB (ECO26_3062): galactose-binding transport protein MglB [K10540]
mglC (ECO26_3060): methyl-galactoside transport and galactose taxis, membrane component [K10541]
mglA (ECO26_3061): fused methyl-galactoside transporter subunits of ABC superfamily: ATP-binding components [K10542; EC 7.5.2.11]
xylF (ECO26_5035): xylose binding protein transport system XylF [K10543]
xylH (ECO26_5033): putative xylose transport, membrane component [K10544]
xylG (ECO26_5034): putative ATP-binding protein of xylose transport system XylG [K10545; EC 7.5.2.10]
ugpB (ECO26_4540): sn-glycerol 3-phosphate transport system, periplasmic binding protein [K05813]
ugpA (ECO26_4539): sn-glycerol 3-phosphate transport system, integral membrane protein [K05814]
ugpE (ECO26_4538): sn-glycerol 3-phosphate transport system, integral membrane protein [K05815]
ugpC (ECO26_4537): ATP-binding component of sn-glycerol 3-phosphatetransport system [K05816; EC 7.6.2.10]
pstS (ECO26_4854): high-affinity phosphate-specific transport system, periplasmic phosphate-binding protein [K02040]
pstC (ECO26_4855): high-affinity phosphate-specific transport system, cytoplasmic membrane component PstC [K02037]
pstA (ECO26_4856): high-affinity phosphate-specific transport system, membrane component PstA [K02038]
pstB (ECO26_4857): ATP-binding component of high-affinity phosphate-specific transport system PstB [K02036; EC 7.3.2.1]
phnD (ECO26_5217): phosphonate/organophosphate ester transporter subunit PhnD [K02044]
phnE (ECO26_5216): phosphonate/organophosphate ester transporter subunit PhnE [K02042]
phnC (ECO26_5218): phosphonate/organophosphate ester transporter subunit PhnC [K02041; EC 7.3.2.2]
argT (ECO26_3298): lysine/arginine/ornithine transporter subunit ArgT, periplasmic-binding component [K10013]
hisM (ECO26_3295): histidine/lysine/arginine/ornithine transporter subunit HisM [K10015]
hisQ (ECO26_3296): histidine/lysine/arginine/ornithine transporter subunit HisQ [K10016]
hisP (ECO26_3294): histidine/lysine/arginine/ornithine transporter subunit HisP [K10017; EC 7.4.2.1]
hisJ (ECO26_3297): histidine/lysine/arginine/ornithine transporter subunit HisJ [K10014]
glnH (ECO26_0938): periplasmic glutamine-binding protein GlnH [K10036]
glnP (ECO26_0937): glutamine high-affinity transport system, membrane component [K10037]
glnQ (ECO26_0936): ATP-binding component of glutamine high-affinity transport system [K10038; EC 7.4.2.1]
artJ (ECO26_0987): arginine 3rd transport system periplasmic binding protein ArtJ [K09996]
artI (ECO26_0990): arginine 3rd transport system periplasmic binding protein ArtI [K09997]
artM (ECO26_0988): arginine 3rd transport system permease protein ArtM [K09998]
artQ (ECO26_0989): arginine 3rd transport system permease protein ArtQ [K09999]
artP (ECO26_0991): ATP-binding component of 3rd arginine transport system ArtP [K10000; EC 7.4.2.1]
gltI (ECO26_0730): periplasmic-binding component GltI [K10001]
gltK (ECO26_0728): glutamate/aspartate transport system permease GltK [K10002]
gltJ (ECO26_0729): glutamate/aspartate transport system permease GltJ [K10003]
gltL (ECO26_0727): ATP-binding protein GltL of glutamate/aspartate transport system [K10004; EC 7.4.2.1]
yhdW (ECO26_4374): putative periplasmic binding transport protein [K09969]
yhdY (ECO26_4379): putative transport system permease protein [K09971]
yhdZ (ECO26_4380): putative ATP-binding component of a transport system [K09972; EC 7.4.2.1]
fliY (ECO26_2812): putative periplasmic binding transport protein FliY [K02424]
yecS (ECO26_2810): predicted transporter subunit [K10009]
yecC (ECO26_2809): predicted transporter subunit [K10010; EC 7.4.2.1]
livK (ECO26_4545): high-affinity leucine-specific transport system, periplasmic binding protein [K01999]
livJ (ECO26_4547): leucine/isoleucine/valine transporter subunit LivJ, periplasmic-binding component [K01999]
livH (ECO26_4544): high-affinity branched-chain amino acid transport system, membrane component [K01997]
livM (ECO26_4543): high-affinity branched-chain amino acid transport, membrane component [K01998]
livG (ECO26_4542): ATP-binding component of high-affinity branched-chain amino acid transport system [K01995]
livF (ECO26_4541): ATP-binding component of leucine transport [K01996]
metQ (ECO26_0202): DL-methionine transporter subunit MetQ [K02073]
nlpA (ECO26_4923): cytoplasmic membrane lipoprotein-28 [K02073]
metI (ECO26_0203): DL-methionine transporter subunit MetI [K02072]
metN (ECO26_0204): DL-methionine transporter subunit MetN [K02071]
oppA (ECO26_1754): oligopeptide transporter subunit OppA [K15580]
mppA (ECO26_1899): murein tripeptide (L-ala-gamma-D-glutamyl-meso-DAP) transporter subunit [K15580]
oppB (ECO26_1755): oligopeptide transporter subunit OppB [K15581]
oppC (ECO26_1756): oligopeptide transporter subunit OppC [K15582]
oppD (ECO26_1757): oligopeptide transporter subunit OppD [K15583]
oppF (ECO26_1758): oligopeptide transporter subunit OppF [K10823]
dppA (ECO26_4638): dipeptide transport protein [K12368]
dppB (ECO26_4637): dipeptide transport system permease protein 1 [K12369]
dppC (ECO26_4636): dipeptide transport system permease protein 2 [K12370]
dppD (ECO26_4635): putative ATP-binding component of dipeptide transport system [K12371]
dppF (ECO26_4634): putative ATP-binding component of dipeptide transport system [K12372]
sapA (ECO26_1861): predicted peptide transport periplasmic protein SapA [K19226]
sapB (ECO26_1860): predicted peptide transport permease protein SapB [K19227]
sapC (ECO26_1859): predicted peptide transport permease protein SapC [K19228]
sapD (ECO26_1858): predicted ATP-binding protein SapD of peptide transport system [K19229]
sapF (ECO26_1857): predicted ATP-binding protein SapF of peptide transport system [K19230]
nikA (ECO26_4563): periplasmic binding protein for nickel NikA [K15584]
nikB (ECO26_4564): transport of nickel, membrane protein NikB [K15585]
nikC (ECO26_4565): transport of nickel, membrane protein NikC [K15586]
nikD (ECO26_4566): ATP-binding protein of nickel transport system NikD [K15587; EC 7.2.2.11]
nikE (ECO26_4567): ATP-binding protein of nickel transport system NikE [K10824; EC 7.2.2.11]
gsiB (ECO26_0957): predicted peptide transporter subunit [K13889]
gsiC (ECO26_0958): predicted peptide transporter subunit [K13890]
gsiD (ECO26_0959): predicted peptide transporter subunit [K13891]
gsiA (ECO26_0956): fused predicted peptide transport subunits of ABC superfamily: ATP-binding components [K13892]
yejA (ECO26_3090): predicted oligopeptide transporter subunit [K13893]
yejB (ECO26_3091): predicted oligopeptide transporter subunit [K13894]
yejE (ECO26_3092): predicted oligopeptide transporter subunit [K13895]
yejF (ECO26_3093): fused predicted oligopeptide transporter subunits of ABC superfamilly: ATP-binding components [K13896]
ECO26_5458: putative iron-dicitrate transporter subunit [K23181]
ECO26_5456: putative iron-dicitrate transporter subunit fecD [K23182]
ECO26_5457: putative iron-dicitrate transporter subunit fecC [K23183]
ECO26_5455: putative ATP-binding component of citrate-dependent iron(III) transport protein [K23184; EC 7.2.2.18]
fepB (ECO26_0667): ferric enterobactin (enterochelin) binding protein FepB [K23185]
fepD (ECO26_0665): ferric enterobactin (enterochelin) transport FepD [K23186]
fepG (ECO26_0664): ferric enterobactin transport protein FepG [K23187]
fepC (ECO26_0663): ATP-binding component of ferric enterobactin transport FepC [K23188; EC 7.2.2.17, 7.2.2.-]
fhuD (ECO26_0155): iron-hydroxamate transporter subunit FhuD [K23227]
fhuB (ECO26_0156): fused iron-hydroxamate transporter subunits of ABC superfamily: membrane components [K23228]
fhuC (ECO26_0154): iron-hydroxamate transporter subunit FhuC [K10829; EC 7.2.2.16]
btuF (ECO26_0161): vitamin B12 transporter subunit BtuF [K06858]
btuC (ECO26_2440): vitamin B12 transporter subunit BtuC [K06073]
btuD (ECO26_2438): vitamin B12 transporter subunit BtuD [K06074; EC 7.6.2.8]
znuA (ECO26_2709): zinc transporter subunit ZnuA [K09815]
znuB (ECO26_2711): zinc transporter subunit ZnuB [K09816]
znuC (ECO26_2710): zinc transporter subunit ZnuC [K09817; EC 7.2.2.20]
ECO26_4017: putative lipoprotein [K16785]
ECO26_4018: putative ABC transporter ATP-binding subunit [K16786; EC 7.-.-.-]
ECO26_4019: putative ABC transporter ATP-binding subunit [K16787; EC 7.-.-.-]
lsrB (ECO26_2118): AI2 transporter protein LsrB, periplasmic-binding component of ABC superfamily [K10555]
lsrC (ECO26_2116): AI2 transporter protein LsrC, membrane component of ABC superfamily [K10556]
lsrD (ECO26_2117): AI2 transporter protein LsrD, membrane component of ABC superfamily [K10557]
lsrA (ECO26_2115): fused AI2 transporter subunits of ABC superfamily: ATP-binding components [K10558]
lolC (ECO26_1449): outer membrane-specific lipoprotein transporter subunit LolC [K09808]
lolE (ECO26_1451): outer membrane-specific lipoprotein transporter subunit LolE [K09808]
lolD (ECO26_1450): outer membrane-specific lipoprotein transporter subunit LolD [K09810; EC 7.6.2.-]
ccmD (ECO26_3124): cytochrome c biogenesis protein CcmD [K02196]
ccmC (ECO26_3125): heme exporter protein C [K02195]
ccmB (ECO26_3126): heme exporter protein B, cytochrome c-type biogenesis protein [K02194]
ccmA (ECO26_3127): ATP binding protein of heme exporter A [K02193; EC 7.6.2.5]
ECO26_4088: conserved predicted membrane protein [K07091]
lptF (ECO26_5431): inner membrane protein [K07091]
ECO26_4087: predicted inner membrane protein [K11720]
lptG (ECO26_5432): inner membrane protein [K11720]
lptB (ECO26_4305): predicted transporter subunit [K06861; EC 7.5.2.5]
ftsX (ECO26_4549): predicted transporter subunit [K09811]
ftsE (ECO26_4550): predicted transporter subunit [K09812]
ECO26_2862: putative ATP binding protein of ABC transporter [K14698; EC 7.-.-.-]
ECO26_2861: predicted transporter subunit [K14699; EC 7.-.-.-]
msbA (ECO26_1040): fused lipid transporter subunits of ABC superfamily: membrane component/ATP-binding component [K11085; EC 7.5.2.6]
mdlA (ECO26_0483): fused predicted multidrug transporter subunits of ABC superfamily: ATP-binding components [K18889]
mdlB (ECO26_0484): fused predicted multidrug transporter subunits of ABC superfamily: ATP-binding components [K18890]
hlyB (ECO26_p1-03): hemolysin B [K11004]
cydC (ECO26_1012): fused cysteine transporter subunits of ABC superfamily: membrane component/ATP-binding component [K16012]
cydD (ECO26_1013): fused cysteine transporter subunits of ABC superfamily: membrane component/ATP-binding component [K16013]
macB (ECO26_1006): fused macrolide transporter subunits of ABC superfamily: ATP-binding component/membrane component [K05685; EC 7.6.2.-]
yojI (ECO26_3138): fused predicted multidrug transport subunits of ABC superfamily: membrane component/ATP-binding component [K06159]
yddA (ECO26_2094): fused predicted multidrug transporter subunits of ABC superfamily: membrane component/ATP-binding component [K02471]

This pathway is ABC transporters - Escherichia coli O26:H11 11368 (EHEC).
KEGG pathway eoj02010
Class: Environmental Information Processing > Membrane transport
